iYL1228 strain model KP9722: Glycolysis/Gluconeogenesis
Organism: Klebsiella pneumoniae strain KP9722
21 reactions and 28 genes.

1. Enolase (ENO), EC 4.2.1.11
   D-Glycerate 2-phosphate <-> H2O + Phosphoenolpyruvate  (cytosol)
   Genes: eno [KPN_03123]

2. Pyruvate kinase (PYK), EC 2.7.1.40
   ADP C10H12N5O10P2 + H+ + Phosphoenolpyruvate -> ATP C10H12N5O13P3 + Pyruvate  (cytosol)
   Genes: pykA [KPN_02369] or fabF [KPN_01093] or pykF [KPN_02133]

3. Phosphoenolpyruvate synthase (PPS), EC 2.7.9.2
   ATP C10H12N5O13P3 + H2O + Pyruvate -> AMP C10H12N5O7P + 2 H+ + Phosphoenolpyruvate + Phosphate  (cytosol)
   Genes: ppsA [KPN_02160]

4. Glucose-1-phosphatase (G1PPpp), EC 3.1.3.10
   D-Glucose 1-phosphate + H2O -> D-Glucose + Phosphate  (periplasm)
   Genes: agp [KPN_01027]

5. Phosphoglycerate mutase (PGM), EC 5.4.2.1, 5.4.2.11, 5.4.2.12
   D-Glycerate 2-phosphate <-> 3-Phospho-D-glycerate  (cytosol)
   Genes: gpmA [KPN_00768] or gpmB [KPN_04850] or yibO [KPN_03956]

6. Phosphoglycerate kinase (PGK), EC 2.7.2.3
   3-Phospho-D-glycerate + ATP C10H12N5O13P3 <-> 3-Phospho-D-glyceroyl phosphate + ADP C10H12N5O10P2  (cytosol)
   Genes: pgk [KPN_03355]

7. Glyceraldehyde-3-phosphate dehydrogenase (GAPD), EC 1.2.1.12, 1.2.1.59
   Glyceraldehyde 3-phosphate + Nicotinamide adenine dinucleotide + Phosphate <-> 3-Phospho-D-glyceroyl phosphate + H+ + Nicotinamide adenine dinucleotide - reduced  (cytosol)
   Genes: gapA [KPN_01197]

8. Fructose 6-phosphate aldolase (F6PA), EC 4.1.2
   D-Fructose 6-phosphate <-> Dihydroxyacetone + Glyceraldehyde 3-phosphate  (cytosol)
   Genes: talC [KPN_04242]

9. Fructose-bisphosphate aldolase (FBA), EC 4.1.2.13
   D-Fructose 1,6-bisphosphate <-> Dihydroxyacetone phosphate + Glyceraldehyde 3-phosphate  (cytosol)
   Genes: fbaA [KPN_03354] or fbaB [KPN_02549]

10. Triose-phosphate isomerase (TPI), EC 5.3.1.1
   Dihydroxyacetone phosphate <-> Glyceraldehyde 3-phosphate  (cytosol)
   Genes: tpiA [KPN_04005] or KPN_01120

11. Fructose-bisphosphatase (FBP), EC 3.1.3.11
   D-Fructose 1,6-bisphosphate + H2O -> D-Fructose 6-phosphate + Phosphate  (cytosol)
   Genes: fbp [KPN_04626] or glpX [KPN_04001]

12. Phosphofructokinase (PFK), EC 2.7.1.11
   ATP C10H12N5O13P3 + D-Fructose 6-phosphate -> ADP C10H12N5O10P2 + D-Fructose 1,6-bisphosphate + H+  (cytosol)
   Genes: pfkA [KPN_04223] or pfkB [KPN_02183]

13. Glucose-6-phosphate isomerase (PGI), EC 5.3.1.9
   D-Glucose 6-phosphate <-> D-Fructose 6-phosphate  (cytosol)
   Genes: pgi [KPN_04413]

14. Glucose-6-phosphate phosphatase (G6PP), EC 3.1.3.58, 3.1.3.9
   D-Glucose 6-phosphate + H2O -> D-Glucose + Phosphate  (cytosol)
   Genes: ybiV [KPN_00856]

15. Hexokinase (D-glucose:ATP) (HEX1), EC 2.7.1.1, 2.7.1.2
   ATP C10H12N5O13P3 + D-Glucose -> ADP C10H12N5O10P2 + D-Glucose 6-phosphate + H+  (cytosol)
   Genes: glk [KPN_02738]

16. 1,4-alpha-glucan branching enzyme (glycogen -> bglycogen) (GLBRAN2), EC 2.4.1.18
   Glycogen C6H10O5 -> Branching glycogen  (cytosol)
   Genes: glgB [KPN_03798]

17. Glycogen phosphorylase (GLCP2), EC 2.4.1.1
   Branching glycogen + Phosphate -> D-Glucose 1-phosphate  (cytosol)
   Genes: malP [KPN_03787]

18. Glucose-1-phosphate adenylyltransferase (GLGC), EC 2.7.7.27
   ATP C10H12N5O13P3 + D-Glucose 1-phosphate + H+ -> ADPglucose C16H23N5O15P2 + Diphosphate  (cytosol)
   Genes: glgC [KPN_03796]

19. Glycogen synthase (ADPGlc) (GLCS1), EC 2.4.1.21
   ADPglucose C16H23N5O15P2 -> ADP C10H12N5O10P2 + Glycogen C6H10O5 + H+  (cytosol)
   Genes: glgA [KPN_03795]

20. Glycogen phosphorylase (GLCP)
   Glycogen C6H10O5 + Phosphate -> D-Glucose 1-phosphate  (cytosol)
   Genes: malP [KPN_03787]

21. Glycogen debranching enzyme (bglycogen -> glycogen) (GLDBRAN2), EC 2.4.1.18
   Branching glycogen -> Glycogen C6H10O5  (cytosol)
   Genes: glgX [KPN_03797]